limonene degradation IV (anaerobic) in an organism or community that the file does not name
Subsystem of Caccovivens_sp944383685_corn_gapFilled_adapted (ParkinsonLab/Chicken_microbiome), a genome-scale metabolic model of an organism or community that the file does not name. It holds 23 reactions and 2 genes.

reaction | equation | compartment | EC | gene rule | PMID
rxn00196_c0: 2,5-dioxopentanoate:NADP+ 5-oxidoreductase | H2O + NADP + 2,5-Dioxopentanoate <-> 2 H+ + NADPH + 2-Oxoglutarate | cytosol | 1.2.1.3, 1.1.1.70 | k141_106_7109_8404 or k141_49_1966_542 | -
rxn00506_c0: Acetaldehyde:NAD+ oxidoreductase | H2O + NAD + Acetaldehyde -> 2 H+ + NADH + Acetate | cytosol | 1.2.1.3, 1.1.1.70 | k141_106_7109_8404 or k141_49_1966_542 | -
rxn00653_c0: 3-aminopropanal:NAD+ oxidoreductase | 2 H+ + NADH + beta-Alanine <-> H2O + NAD + 3-Aminopropanal | cytosol | 1.2.1.3, 1.1.1.70 | k141_106_7109_8404 or k141_49_1966_542 | -
rxn01286_c0: D-Glyceraldehyde:NAD+ oxidoreductase | H2O + NAD + D-Glyceraldehyde -> 2 H+ + NADH + Glycerate | cytosol | 1.2.1.3, 1.1.1.70 | k141_106_7109_8404 | -
rxn01459_c0: 4-Aminobutyraldehyde:NAD+ oxidoreductase | H2O + NADP + 4-Aminobutanal -> 2 H+ + NADPH + GABA | cytosol | 1.2.1.3, 1.1.1.70 | k141_106_7109_8404 | -
rxn01851_c0: 4-aminobutanal:NAD+ 1-oxidoreductase | H2O + NAD + 4-Aminobutanal -> 2 H+ + NADH + GABA | cytosol | 1.2.1.3, 1.1.1.70 | k141_106_7109_8404 or k141_49_1966_542 | -
rxn01937_c0: Indole-3-acetaldehyde:NAD+ oxidoreductase | H2O + NAD + Indoleacetaldehyde <-> 2 H+ + NADH + Indoleacetate | cytosol | 1.2.1.3, 1.1.1.70 | k141_106_7109_8404 | -
rxn02106_c0: 2-Propyn-1-al:NAD+ oxidoreductase | H2O + NAD + 2-Propyn-1-al <-> 2 H+ + NADH + Propynoate | cytosol | 1.2.1.3, 1.1.1.70 | k141_106_7109_8404 | -
rxn02122_c0: D-Glucuronolactone:NAD+ oxidoreductase | 2 H2O + NAD + Glucurone -> 3 H+ + NADH + D-Glucarate | cytosol | 1.2.1.3, 1.1.1.70 | k141_106_7109_8404 | -
rxn02350_c0: 4-Trimethylammoniobutanal:NAD+ 1-oxidoreductase | H2O + NAD + 4-Trimethylammoniobutanal <-> 2 H+ + NADH + gamma-butyrobetaine | cytosol | 1.2.1.3, 1.1.1.70 | k141_106_7109_8404 | -
rxn02364_c0: 3,4-Dihydroxyphenylacetaldehyde:NAD+ oxidoreductase | H2O + NAD + Protocatechuatealdehyde <-> 2 H+ + NADH + Homoprotocatechuate | cytosol | 1.2.1.3, 1.1.1.70 | k141_106_7109_8404 or k141_49_1966_542 | -
rxn02729_c0: (S)-Methylmalonate semialdehyde:NAD+ oxidoreductase | H2O + NAD + 3-Oxo-2-methylpropanoate <-> 2 H+ + NADH + Methylmalonate | cytosol | 1.2.1.3, 1.1.1.70 | k141_106_7109_8404 | -
rxn02853_c0: Imidazole acetaldehyde:NAD+ oxidoreductase | H2O + NAD + Imidazole acetaldehyde <-> 2 H+ + NADH + 4-Imidazoleacetate | cytosol | 1.2.1.3, 1.1.1.70 | k141_106_7109_8404 | -
rxn03106_c0: 3alpha,7alpha-Dihydroxy-5beta-cholestan-26-al:NAD+ oxidoreductase | H2O + NAD + 3alpha,7alpha-Dihydroxy-5beta-cholestan-26-al <-> 2 H+ + NADH + 3alpha,7alpha-Dihydroxy-5beta-cholestanate | cytosol | 1.2.1.3, 1.1.1.70 | k141_106_7109_8404 | -
rxn03335_c0: 3,4-Dihydroxymandelaldehyde:NAD+ oxidoreductase | H2O + NAD + 3,4-Dihydroxymandelaldehyde <-> 2 H+ + NADH + Dihydroxymandelic acid | cytosol | 1.2.1.3, 1.1.1.70 | k141_106_7109_8404 or k141_49_1966_542 | -
rxn03343_c0: 3-Methoxy-4-hydroxyphenylglycolaldehyde:NAD+ oxidoreductase | H2O + NAD + 3-Methoxy-4-hydroxyphenylglycolaldehyde <-> 2 H+ + NADH + Vanillylmandelic acid | cytosol | 1.2.1.3, 1.1.1.70 | k141_106_7109_8404 or k141_49_1966_542 | -
rxn03354_c0: 5-Hydroxyindoleacetaldehyde:NAD+ oxidoreductase | H2O + NAD + 5-Hydroxyindoleacetaldehyde <-> 2 H+ + NADH + 5-Hydroxyindoleacetate | cytosol | 1.2.1.3, 1.1.1.70 | k141_106_7109_8404 | -
rxn03423_c0: N4-Acetylaminobutanal:NAD+ oxidoreductase | H2O + NAD + N4-Acetylaminobutanal <-> 2 H+ + NADH + 4-Acetamidobutanoate | cytosol | 1.2.1.3, 1.1.1.70 | k141_106_7109_8404 | -
rxn03598_c0: Chloroacetaldehyde:NAD+ oxidoreductase | H2O + NAD + 2-Chloroethanal <-> 2 H+ + NADH + Chloroacetic acid | cytosol | 1.2.1.3, 1.1.1.70 | k141_106_7109_8404 | -
rxn04234_c0: Aldehyde:NAD+ oxidoreductase | H2O + NAD + Perillaldehyde <-> 2 H+ + NADH + Perillic acid | cytosol | 1.2.1.3, 1.1.1.70 | k141_106_7109_8404 | -
rxn09975_c0: 1-octanal dehydrogenase (NAD+) | H2O + NAD + octanal <-> 2 H+ + NADH + octanoate | cytosol | 1.2.1.3, 1.1.1.70 | k141_106_7109_8404 | -
rxn19124_c0: fatty aldehyde dehydrogenase | H2O + NAD + 1-Octanal <-> 2 H+ + NADH + octanoate | cytosol | 1.2.1.3, 1.1.1.70 | k141_106_7109_8404 | -
rxn33160_c0: 3-Butyn-1-al:NAD+ oxidoreductase | H2O + NAD + 3-Butyn-1-al <-> 2 H+ + NADH + 3-Butynoate | cytosol | 1.2.1.3, 1.1.1.70 | k141_106_7109_8404 | -

Genes: k141_106_7109_8404, k141_49_1966_542